One subsystem of pcyn (Chenmengpin/computational-biology), a genome-scale metabolic model of an organism or community that the file does not name: 3 reactions and 1 gene.

1. Selenocysteine lyase
   Selenocysteine + Pyridoxine5-phosphate -> L-Alanine + H+ + Pyridoxal5-phosphate + Selenide  (cytosol)

2. Selenophosphatesynthase, EC 2.7.9.3
   ATP + H2O + Selenide -> AMP + Phosphate + Selenophosphate  (cytosol)
   Genes: PCYB_071820

3. Selenocysteinelyase4.4.1.16
   Selenocysteine + Nicotinamideadeninedinucleotidephosphate-reduced -> L-Alanine + Nicotinamideadeninedinucleotidephosphate + Selenide  (cytosol)

Subsystem: Selenoamino acid metabolism